Urea cycle in Salmonella enterica subsp enterica serovar Heidelberg str 41566
Subsystem of AGORA2 Salmonella enterica subsp enterica serovar Heidelberg str 41566, a genome-scale metabolic model of Salmonella enterica subsp enterica serovar Heidelberg str 41566, version 2.01. It holds 8 reactions and 21 genes.

reaction | equation | compartment | EC | gene rule | PMID
N-acetylglutamate synthase | Acetyl-CoA + L-glutamate => N-acetyl-L-glutamate(2-) + CoA + H+ | cytosol | 2.3.1.1 | 1124942.3.197_1.peg | -
Acetylornithine deacetylase, reversible | N(2)-acetyl-L-ornithine + H2O <=> Acetate + Ornithine | cytosol | 3.5.1.14, 3.5.1.16 | 1124942.3.1751_8.peg or 1124942.3.2639.peg or 1124942.3.2746_10.peg | -
Glycine Amidinotransferase, Cytosolic | L-arginine + Glycine <=> guanidinoacetic acid + Ornithine | cytosol | 2.1.4.1 | SEEH1566_RS36255 or SEEH1566_RS27445 or WP_001072435.1 or WP_000130175.1 or SEEH1566_RS32285 | -
ornithine carbamoyltransferase | Carbamoyl phosphate + Ornithine <=> L-citrulline + H+ + phosphate | cytosol | 2.1.3.3 | 1124942.3.4205_21.peg or 1124942.3.4211_21.peg | -
Ornithine Decarboxylase | H+ + Ornithine => CO2 + Putrescine | cytosol | 4.1.1.17 | (WP_001292402.1 or WP_000839725.1 or SEEH1566_RS36060 or SEEH1566_RS26725) or (SEEH1566_RS26165 or SEEH1566_RS47970 or WP_000132306.1 or WP_000056600.1) | -
Spermidine Synthase | S-Adenosylmethioninamine + Putrescine => 5-Methylthioadenosine + H+ + Spermidine | cytosol | 2.5.1.16 | SEEH1566_RS31005 | -
N-acetyl-g-glutamyl-phosphate reductase | 2-acetamido-5-oxopentanoate + NADP+ + phosphate <=> N-acetyl-L-gamma-glutamyl phosphate(3-) + H+ + NADPH | cytosol | 1.2.1.38 | 1124942.3.2405.peg | -
L-Glutamate 5-Semialdehyde Dehydratase (Spontaneous) | L-Glutamate 5-semialdehyde => 1-Pyrroline-5-carboxylate + H2O + H+ | cytosol | - | - | -

Genes: 1124942.3.197_1.peg, 1124942.3.1751_8.peg, 1124942.3.2639.peg, 1124942.3.2746_10.peg, 1124942.3.2405.peg, SEEH1566_RS36255, SEEH1566_RS27445, WP_001072435.1, WP_000130175.1, SEEH1566_RS32285, 1124942.3.4205_21.peg, 1124942.3.4211_21.peg, WP_001292402.1, WP_000839725.1, SEEH1566_RS36060, SEEH1566_RS26725, SEEH1566_RS26165, SEEH1566_RS47970, WP_000132306.1, WP_000056600.1, SEEH1566_RS31005